NP_bin_1_pep (JianfengLiu1/Biohydrogen_GEMs_iMeta): Oxidative Phosphorylation
Organism: an organism or community that the file does not name
9 reactions and 8 genes.
The model file names no subsystems; reactions are grouped by the subsystem or pathway that their identifiers have in BiGG, VMH, KEGG or MetaCyc, so a group may be only a fragment of its pathway.

- ADP [cytosol] + 4 H+ [periplasm] + Phosphate [cytosol] ⇌ ATP [cytosol] + H2O [cytosol] + 3 H+ [cytosol]. ATP synthase (four protons for one ATP) (periplasm) (EC 3.6.3.14), encoded by NP_bin_1_GM001203 or (NP_bin_1_GM001197 and NP_bin_1_GM001203).
- ATP [cytosol] + Calcium [extracellular space] + H2O [cytosol] → ADP [cytosol] + Calcium [cytosol] + H+ [cytosol] + Phosphate [cytosol]. Calcium transport via ABC system (EC 3.6.3.8), encoded by NP_bin_1_GM000532.
- 4 H+ [cytosol] + 0.5 O2 [cytosol] + Ubiquinol-8 [cytosol] → H2O [cytosol] + 4 H+ [periplasm] + Ubiquinone-8 [cytosol]. Cytochrome oxidase bo3 (ubiquinol-8: 4 protons) (periplasm), no gene assigned.
- Glycerol 3-phosphate + Ubiquinone-8 → Dihydroxyacetone phosphate + Ubiquinol-8 in the cytosol. Glycerol-3-phosphate dehydrogenase (ubiquinone-8), encoded by NP_bin_1_GM000218 and NP_bin_1_GM000219.
- Glycerol 3-phosphate + Menaquinone 8 → Dihydroxyacetone phosphate + Menaquinol 8 in the cytosol. Glycerol-3-phosphate dehydrogenase (menaquinone-8), encoded by NP_bin_1_GM000218 and NP_bin_1_GM000219.
- 2-Demethylmenaquinone 8 + Glycerol 3-phosphate → 2-Demethylmenaquinol 8 + Dihydroxyacetone phosphate in the cytosol. Glycerol-3-phosphate dehydrogenase (demethylmenaquinone-8) (EC 1.1.99.5), encoded by NP_bin_1_GM000218 and NP_bin_1_GM000219.
- D-Lactate + Ubiquinone-8 → Pyruvate + Ubiquinol-8 in the cytosol. D-lactate dehydrogenase, encoded by NP_bin_1_GM000525.
- H+ + NADPH + Oxidized thioredoxin → NADP+ + Reduced thioredoxin in the cytosol. Thioredoxin reductase (NADPH) (EC 1.6.4.5, 1.8.1.9), encoded by NP_bin_1_GM000910 or NP_bin_1_GM001523 or (NP_bin_1_GM000910 and NP_bin_1_GM001523).
- 4 H+ [cytosol] + Menaquinone 8 [cytosol] + NADH [cytosol] → 3 H+ [periplasm] + Menaquinol 8 [cytosol] + NAD+ [cytosol]. NADH dehydrogenase (menaquinone-8 & 3 protons) (periplasm) (EC 1.6.5.3), no gene assigned.